Xenobiotic tolerance in an organism or community that the file does not name
Subsystem of P3_A10 (Mvgnu/glyclact), a genome-scale metabolic model of an organism or community that the file does not name. It holds 10 reactions and 3 genes.
The model file names no subsystems; reactions are grouped by the subsystem or pathway that their identifiers have in BiGG, VMH, KEGG or MetaCyc, so a group may be only a fragment of its pathway.

- H+ + 2 NADPH + 2 4 6 Trinitrotoluene → 4 Hydroxylamino 2 6 dinitrotoluene + H2O + 2 NADP+ in the cytosol. TNT nitroreductase 4 Hydroxylamino 2 6 dinitrotoluene, encoded by HBJIPAMK_02280 or HBJIPAMK_05220.
- 4 Hydroxylamino 2 6 dinitrotoluene + 2 4 6 trinitrotoluene Meisenheimer dihydride complex → N N bis 3 5 dinitrotolyl amine + H2O + Nitrite in the cytosol. 2 4 6 dinitrotoluene meisenheimer dihydrideTNT derived hydroxylamines condensation, spontaneous (no gene).
- N N bis 3 5 dinitrotolyl amine [cytosol] + H+ [periplasm] → N N bis 3 5 dinitrotolyl amine [extracellular space] + H+ [cytosol]. N N bis 3 5 dinitrotolyl  amine extrusion pump, no gene assigned.
- H+ + 2 NADH + 2 4 6 Trinitrotoluene → 4 Hydroxylamino 2 6 dinitrotoluene + H2O + 2 NAD+ in the cytosol. TNT nitroreductase 4 Hydroxylamino 2 6 dinitrotoluene, encoded by HBJIPAMK_00552 or HBJIPAMK_05220.
- H+ + 2 NADPH + 2 4 6 Trinitrotoluene → 2 Hydroxylamino 4 6 dinitrotoluene + H2O + 2 NADP+ in the cytosol. TNT nitroreductase 2 Hydroxylamino 4 6 dinitrotoluene, encoded by HBJIPAMK_02280 or HBJIPAMK_05220.
- 2 Hydroxylamino 4 6 dinitrotoluene + 2 4 6 trinitrotoluene Meisenheimer dihydride complex → N 2 methyl 3 5 dinitrophenyl 4 methyl 3 5 dinitroaniline + H2O + Nitrite in the cytosol. 2 4 6 dinitrotoluene meisenheimer dihydrideTNT derived hydroxylamines condensation, spontaneous (no gene).
- N 2 methyl 3 5 dinitrophenyl 4 methyl 3 5 dinitroaniline [cytosol] + H+ [periplasm] → N 2 methyl 3 5 dinitrophenyl 4 methyl 3 5 dinitroaniline [extracellular space] + H+ [cytosol]. N  2 methyl 3 5 dinitrophenyl  4 methyl 3 5 dinitroaniline extrusion pump, no gene assigned.
- H+ + 2 NADH + 2 4 6 Trinitrotoluene → 2 Hydroxylamino 4 6 dinitrotoluene + H2O + 2 NAD+ in the cytosol. TNT nitroreductase 2 Hydroxylamino 4 6 dinitrotoluene, encoded by HBJIPAMK_05220.
- H+ + NADPH + 2 2 4 6 Trinitrotoluene → NADP+ + 2 2 4 6 Trinitrotoluene Meisenheimer monohydride complex in the cytosol. TNT nitroreductase Meisenheimer monohydride complex forming, encoded by HBJIPAMK_05220.
- H+ + NADPH + 2 2 4 6 Trinitrotoluene Meisenheimer monohydride complex → NADP+ + 2 2 4 6 trinitrotoluene Meisenheimer dihydride complex in the cytosol. TNT nitroreductase Meisenheimer dihydride complex forming, encoded by HBJIPAMK_05220.

Genes: HBJIPAMK_02280, HBJIPAMK_05220, HBJIPAMK_00552